Cardiolipin Biosynthesis CL(14:1(11Z)/14:1(11Z)/16:0/20:1(11Z)) (SMP0008536, PW009394)

Organism: Saccharomyces cerevisiae
Category: Metabolite Pathway / Metabolic

Summary
The biosynthesis of cardiolipin (CL) begins in the endoplasmic reticulum. Glycerone phosphate interacts with an NADPH resulting in the release of NADP and glycerol 3-phosphate. Glycerol 3-phosphate reacts with glycerol-3-phosphate O-acyltransferase resulting in the release of 1-acyl-sn-glycerol 3-phosphate (lysophosphatidic acid or LysoPA). The resulting compound reacts with an acyl-CoA via lysophosphatidate acyltransferase, resulting in the release of a phosphatidic acid (PA or 1,2-diacyl-sn-glycerol 3-phosphate). Phosphatidic acid is transported to the mitochondrial outer membrane. Once in, it gets transported into the mitochondrial inner membrane. The phosphatidic acid reacts with cytidine triphosphate through a phosphatidate cytidyltransferase resulting in the release of a CDP-diacylglycerol (CDP-DG). The resulting compound reacts with a glycerol 3-phosphate through a CDP-diacylglycerol-glycerol-3-phosphate 3-phosphatidyltransferase resulting in the release of cytidine monophosphate and phosphatidylglycerophosphate (PGP). PGP reacts with phosphatidylglycerophosphatase GEP4 resulting in the release of phosphatidylglycerol (PG). PG reacts with a CDP-DG through a cardiolipin synthase resulting in the release of CL and cytidine monophosphate. Cardiolipin remodelling begins with the removal of an acyl chain to form 1-monolysocardiolipin (1-MLCL) via the lipase Cld1p. This is followed by the enzyme Taz1p transferring an acyl chain from a phospholipid (e.g. phosphatidylcholine) to reform cardiolipin.

Steps
1. Hydrogen Ion + Glycerone phosphate + NADPH => NADP + Glycerol 3-phosphate
2. (2E)-Hexadecenoyl-CoA + Glycerol 3-phosphate => Coenzyme A + 1-palmitoylglycerol 3-phosphate; catalysed by Glycerol-3-phosphate O-acyltransferase (GPT2, SCT1)
3. Palmityl-CoA + 1-palmitoylglycerol 3-phosphate => Coenzyme A + PA(14:1(11Z)/14:1(11Z)); catalysed by oleoyl-CoA: lysophosphatidate acyltransferase (LOA1, ALE1, TGL4, SLC1, TGL5)
4. Transport: PA(14:1(11Z)/14:1(11Z)) [Mitochondrial Outer Membrane] => PA(14:1(11Z)/14:1(11Z)) [Inner Membrane]; transporter: Ups1/Mdm35p heterodimer (UPS1, MDM35)
5. Transport: PA(14:1(11Z)/14:1(11Z)) [Endoplasmic Reticulum] => PA(14:1(11Z)/14:1(11Z)) [Mitochondrial Outer Membrane]; transporter: ERMES COMPLEX (MMM1, MDM12, MDM10, MDM34)
6. Cytidine triphosphate + PA(14:1(11Z)/14:1(11Z)) + Hydrogen Ion => Pyrophosphate + CDP-DG(14:1(11Z)/14:1(11Z)); catalysed by Phosphatidate cytidylyltransferase (CDS1, TAM41); EC 2.7.7.41
7. CDP-DG(14:1(11Z)/14:1(11Z)) + Glycerol 3-phosphate => Cytidine monophosphate + PGP(16:0/16:0) + Hydrogen Ion; catalysed by CDP-diacylglycerol--glycerol-3-phosphate 3-phosphatidyltransferase (PGS1); EC 2.7.8.5
8. Water + PGP(16:0/16:0) => PG(16:0/16:0) + Phosphate; catalysed by Phosphatidylglycerophosphatase GEP4, mitochondrial (GEP4); EC 3.1.3.27
9. PG(16:0/16:0) + CDP-DG(16:0/20:1(11Z)) => Cytidine monophosphate + CL(14:1(11Z)/14:1(11Z)/16:0/20:1(11Z)) + Hydrogen Ion; catalysed by Cardiolipin synthase (CMP-forming) (CRD1); EC 2.7.8.41
10. CL(14:1(11Z)/14:1(11Z)/16:0/20:1(11Z)) => CL(14:1(11Z)/14:1(11Z)/16:0/20:1(11Z)) (the change is not specified)
11. CL(14:1(11Z)/14:1(11Z)/16:0/20:1(11Z)) => 1-MLCL(0:0/16:0/16:0/16:0); catalysed by lipase Cldp1 (CENPK1137D_3078)
12. 1-MLCL(0:0/16:0/16:0/16:0) => 2-MLCL(16:0/16:0/16:0/0:0)
13. 2-MLCL(16:0/16:0/16:0/0:0) => 2-MLCL(16:0/16:0/16:0/0:0) (the change is not specified)
14. 2-MLCL(16:0/16:0/16:0/0:0) => CL(14:1(11Z)/14:1(11Z)/16:0/20:1(11Z)); catalysed by transacylase Taz1p (CENPK1137D_1833)

Proteins
Glycerol-3-phosphate O-acyltransferase 2 (GPT2, P36148); Glycerol-3-phosphate O-acyltransferase 1 (SCT1, P32784); acyl-CoA:lyso-phospholipid acyltransferase (ALE1, Q08548); Probable 1-acyl-sn-glycerol-3-phosphate acyltransferase (SLC1, P33333); Lipase 4 (TGL4, P36165); Lysophosphatidic acid:oleoyl-CoA acyltransferase 1 (LOA1, Q06508); Lipase 5 (TGL5, Q12043); CDP-diacylglycerol--glycerol-3-phosphate 3-phosphatidyltransferase (PGS1, P25578); Phosphatidate cytidylyltransferase, mitochondrial (TAM41, P53230); Phosphatidylglycerophosphatase GEP4, mitochondrial (GEP4, P38812); Protein UPS1, mitochondrial (UPS1, Q05776); Mitochondrial distribution and morphology protein 34 (MDM34, P53083); Phosphatidate cytidylyltransferase (CDS1, P38221); Mitochondrial distribution and morphology protein 35 (MDM35, O60200); Maintenance of mitochondrial morphology protein 1 (MMM1, P41800); Mitochondrial distribution and morphology protein 10 (MDM10, P18409); Mitochondrial distribution and morphology protein 12 (MDM12, Q92328); Cardiolipin synthase (CMP-forming) (CRD1, Q07560); lipase Cldp1 (CENPK1137D_3078, N1P9W4); transacylase Taz1p (CENPK1137D_1833, N1NWI7)

Metabolites
(2E)-Hexadecenoyl-CoA; 1-MLCL(0:0/16:0/16:0/16:0); 1-palmitoylglycerol 3-phosphate; 2-MLCL(16:0/16:0/16:0/0:0); CDP-DG(14:1(11Z)/14:1(11Z)); CDP-DG(16:0/20:1(11Z)); CL(14:1(11Z)/14:1(11Z)/16:0/20:1(11Z)); Coenzyme A; Cytidine monophosphate; Cytidine triphosphate; Glycerol 3-phosphate; Glycerone phosphate; Hydrogen Ion; NADP; NADPH; PA(14:1(11Z)/14:1(11Z)); PG(16:0/16:0); PGP(16:0/16:0); Palmityl-CoA; Phosphate; Pyrophosphate; Water

References
PMID 8196651, PMID 7961476, PMID 15210723, PMID 7476212, PMID 8789261, PMID 9169874, PMID 11544256, PMID 8196765, PMID 24374639, PMID 7608137, PMID 1332308, PMID 8972579, PMID 8203164